Aromatic Acid Breakdown in Succinatimonas hippei YIT 12066
Subsystem of EMBL GEMs Succinatimonas hippei YIT 12066, a genome-scale metabolic model of Succinatimonas hippei YIT 12066. It holds 3 reactions and 6 genes.
The model file names no subsystems; reactions are grouped by the subsystem or pathway that their identifiers have in BiGG, VMH, KEGG or MetaCyc, so a group may be only a fragment of its pathway.

1. HPA permease (3HOXPACt2pp)
   H+ [periplasm] + 3 Hydroxyphenylacetic acid [periplasm] => H+ [cytosol] + 3 Hydroxyphenylacetic acid [cytosol]
   Genes: HMPREF9444_RS00675

2. HPA monooxygenase (3HPAOX), EC 1.14.14.9
   H+ + Nicotinamide adenine dinucleotide - reduced + O2 + 3 Hydroxyphenylacetic acid => H2O + Nicotinamide adenine dinucleotide + 3-4-Dihydroxyphenylacetate  (cytosol)

3. Phenylacetic acid transport via outer membrane porin (PACt1)
   Phenylacetic acid [extracellular space] <=> Phenylacetic acid [periplasm]
   Genes: HMPREF9444_RS01850 or HMPREF9444_RS01855 or HMPREF9444_RS01860 or HMPREF9444_RS03815 or HMPREF9444_RS06235

Genes: HMPREF9444_RS00675, HMPREF9444_RS01850, HMPREF9444_RS01855, HMPREF9444_RS01860, HMPREF9444_RS03815, HMPREF9444_RS06235